Reactions with no subsystem in an organism or community that the file does not name (part 62 of 494)
Subsystem of ME_matrix_GlcAer_WT (opencobra/cobratoolbox), a genome-scale metabolic model of an organism or community that the file does not name. It holds 61636 reactions.

- 21475 EF-G.GTP + 1675 EF-Tu.GTP.ala1-tRNA + 300 EF-Tu.GTP.ala2-tRNA + 1025 EF-Tu.GTP.arg1-tRNA + 975 EF-Tu.GTP.asn1-tRNA + 1450 EF-Tu.GTP.asp1-tRNA + 275 EF-Tu.GTP.cysT-tRNA + 650 EF-Tu.GTP.gln1-tRNA + 100 EF-Tu.GTP.gln2-tRNA + 1650 EF-Tu.GTP.glu1-tRNA + 1375 EF-Tu.GTP.gly1-tRNA + 50 EF-Tu.GTP.glyU-tRNA + 400 EF-Tu.GTP.hisR-tRNA + 850 EF-Tu.GTP.ile1-tRNA + 25 EF-Tu.GTP.ile2-tRNA + 1225 EF-Tu.GTP.leu1-tRNA + 50 EF-Tu.GTP.leu2-tRNA + 300 EF-Tu.GTP.leuU-tRNA + 25 EF-Tu.GTP.leuW-tRNA + 25 EF-Tu.GTP.leuZ-tRNA + 1350 EF-Tu.GTP.lys1-tRNA + 825 EF-Tu.GTP.met1-tRNA + 675 EF-Tu.GTP.phe1-tRNA + 725 EF-Tu.GTP.pro1-tRNA + 75 EF-Tu.GTP.pro2-tRNA + 50 EF-Tu.GTP.proL-tRNA + 175 EF-Tu.GTP.proM-tRNA + 250 EF-Tu.GTP.ser1-tRNA + 225 EF-Tu.GTP.ser2-tRNA + 25 EF-Tu.GTP.ser3-tRNA + 100 EF-Tu.GTP.serV-tRNA + 725 EF-Tu.GTP.thr1-tRNA + 300 EF-Tu.GTP.thr2-tRNA + 275 EF-Tu.GTP.thr3-tRNA + 50 EF-Tu.GTP.thrU-tRNA + 525 EF-Tu.GTP.trpT-tRNA + 900 EF-Tu.GTP.tyr1-tRNA + 850 EF-Tu.GTP.val1-tRNA + 200 EF-Tu.GTP.val2-tRNA + 750 EF-Tu.GTP.val3-tRNA + 107375 mg2 + rib_ini_b0642_25 -> rib_70_elo1_b0642_25_cplx. tl_elo_b0642_25_rib1, no gene assigned.
- 21450 H2O + rib_70_elo1_b0642_25_cplx -> 21450 EF-G.GDP + 21450 EF-Tu.GDP + 1675 ala1_tRNA + 300 ala2_tRNA + 1025 arg1_tRNA + 975 asn1_tRNA + 1450 asp1_tRNA + 275 cysT_tRNA + 25 fmet_tRNA + 650 gln1_tRNA + 100 gln2_tRNA + 1650 glu1_tRNA + 1350 gly1_tRNA + 50 glyU_tRNA + 42900 H+ + 400 hisR_tRNA + 850 ile1_tRNA + 25 ile2_tRNA + 1225 leu1_tRNA + 50 leu2_tRNA + 300 leuU_tRNA + 25 leuW_tRNA + 25 leuZ_tRNA + 1350 lys1_tRNA + 825 met1_tRNA + 107375 mg2 + 675 phe1_tRNA + 42900 Phosphate + 725 pro1_tRNA + 75 pro2_tRNA + 50 proL_tRNA + 175 proM_tRNA + rib_70_elo2_b0642_25_cplx + 250 ser1_tRNA + 225 ser2_tRNA + 25 ser3_tRNA + 100 serV_tRNA + 725 thr1_tRNA + 300 thr2_tRNA + 275 thr3_tRNA + 50 thrU_tRNA + 525 trpT_tRNA + 900 tyr1_tRNA + 850 val1_tRNA + 200 val2_tRNA + 750 val3_tRNA. tl_elo_b0642_25_rib2, no gene assigned.
- 42950 EF-G.GTP + 3350 EF-Tu.GTP.ala1-tRNA + 600 EF-Tu.GTP.ala2-tRNA + 2050 EF-Tu.GTP.arg1-tRNA + 1950 EF-Tu.GTP.asn1-tRNA + 2900 EF-Tu.GTP.asp1-tRNA + 550 EF-Tu.GTP.cysT-tRNA + 1300 EF-Tu.GTP.gln1-tRNA + 200 EF-Tu.GTP.gln2-tRNA + 3300 EF-Tu.GTP.glu1-tRNA + 2750 EF-Tu.GTP.gly1-tRNA + 100 EF-Tu.GTP.glyU-tRNA + 800 EF-Tu.GTP.hisR-tRNA + 1700 EF-Tu.GTP.ile1-tRNA + 50 EF-Tu.GTP.ile2-tRNA + 2450 EF-Tu.GTP.leu1-tRNA + 100 EF-Tu.GTP.leu2-tRNA + 600 EF-Tu.GTP.leuU-tRNA + 50 EF-Tu.GTP.leuW-tRNA + 50 EF-Tu.GTP.leuZ-tRNA + 2700 EF-Tu.GTP.lys1-tRNA + 1650 EF-Tu.GTP.met1-tRNA + 1350 EF-Tu.GTP.phe1-tRNA + 1450 EF-Tu.GTP.pro1-tRNA + 150 EF-Tu.GTP.pro2-tRNA + 100 EF-Tu.GTP.proL-tRNA + 350 EF-Tu.GTP.proM-tRNA + 500 EF-Tu.GTP.ser1-tRNA + 450 EF-Tu.GTP.ser2-tRNA + 50 EF-Tu.GTP.ser3-tRNA + 200 EF-Tu.GTP.serV-tRNA + 1450 EF-Tu.GTP.thr1-tRNA + 600 EF-Tu.GTP.thr2-tRNA + 550 EF-Tu.GTP.thr3-tRNA + 100 EF-Tu.GTP.thrU-tRNA + 1050 EF-Tu.GTP.trpT-tRNA + 1800 EF-Tu.GTP.tyr1-tRNA + 1700 EF-Tu.GTP.val1-tRNA + 400 EF-Tu.GTP.val2-tRNA + 1500 EF-Tu.GTP.val3-tRNA + 214750 mg2 + rib_ini_b0642_50 -> rib_70_elo1_b0642_50_cplx. tl_elo_b0642_50_rib1, no gene assigned.
- 42900 H2O + rib_70_elo1_b0642_50_cplx -> 42900 EF-G.GDP + 42900 EF-Tu.GDP + 3350 ala1_tRNA + 600 ala2_tRNA + 2050 arg1_tRNA + 1950 asn1_tRNA + 2900 asp1_tRNA + 550 cysT_tRNA + 50 fmet_tRNA + 1300 gln1_tRNA + 200 gln2_tRNA + 3300 glu1_tRNA + 2700 gly1_tRNA + 100 glyU_tRNA + 85800 H+ + 800 hisR_tRNA + 1700 ile1_tRNA + 50 ile2_tRNA + 2450 leu1_tRNA + 100 leu2_tRNA + 600 leuU_tRNA + 50 leuW_tRNA + 50 leuZ_tRNA + 2700 lys1_tRNA + 1650 met1_tRNA + 214750 mg2 + 1350 phe1_tRNA + 85800 Phosphate + 1450 pro1_tRNA + 150 pro2_tRNA + 100 proL_tRNA + 350 proM_tRNA + rib_70_elo2_b0642_50_cplx + 500 ser1_tRNA + 450 ser2_tRNA + 50 ser3_tRNA + 200 serV_tRNA + 1450 thr1_tRNA + 600 thr2_tRNA + 550 thr3_tRNA + 100 thrU_tRNA + 1050 trpT_tRNA + 1800 tyr1_tRNA + 1700 val1_tRNA + 400 val2_tRNA + 1500 val3_tRNA. tl_elo_b0642_50_rib2, no gene assigned.
- 8880 EF-G.GTP + 544 EF-Tu.GTP.ala1-tRNA + 256 EF-Tu.GTP.ala2-tRNA + 416 EF-Tu.GTP.arg1-tRNA + 16 EF-Tu.GTP.argU-tRNA + 16 EF-Tu.GTP.argW-tRNA + 160 EF-Tu.GTP.argX-tRNA + 416 EF-Tu.GTP.asn1-tRNA + 544 EF-Tu.GTP.asp1-tRNA + 80 EF-Tu.GTP.cysT-tRNA + 192 EF-Tu.GTP.gln1-tRNA + 144 EF-Tu.GTP.gln2-tRNA + 720 EF-Tu.GTP.glu1-tRNA + 368 EF-Tu.GTP.gly1-tRNA + 32 EF-Tu.GTP.glyT-tRNA + 48 EF-Tu.GTP.glyU-tRNA + 160 EF-Tu.GTP.hisR-tRNA + 560 EF-Tu.GTP.ile1-tRNA + 16 EF-Tu.GTP.ile2-tRNA + 288 EF-Tu.GTP.leu1-tRNA + 224 EF-Tu.GTP.leu2-tRNA + 176 EF-Tu.GTP.leuU-tRNA + 272 EF-Tu.GTP.leuZ-tRNA + 320 EF-Tu.GTP.lys1-tRNA + 128 EF-Tu.GTP.met1-tRNA + 256 EF-Tu.GTP.phe1-tRNA + 256 EF-Tu.GTP.pro1-tRNA + 16 EF-Tu.GTP.pro2-tRNA + 32 EF-Tu.GTP.proL-tRNA + 80 EF-Tu.GTP.proM-tRNA + 128 EF-Tu.GTP.ser1-tRNA + 16 EF-Tu.GTP.ser2-tRNA + 112 EF-Tu.GTP.ser3-tRNA + 96 EF-Tu.GTP.serT-tRNA + 288 EF-Tu.GTP.serV-tRNA + 208 EF-Tu.GTP.thr1-tRNA + 80 EF-Tu.GTP.thr2-tRNA + 128 EF-Tu.GTP.thr3-tRNA + 64 EF-Tu.GTP.thrU-tRNA + 80 EF-Tu.GTP.trpT-tRNA + 256 EF-Tu.GTP.tyr1-tRNA + 384 EF-Tu.GTP.val1-tRNA + 96 EF-Tu.GTP.val2-tRNA + 208 EF-Tu.GTP.val3-tRNA + 44400 mg2 + rib_ini_b0650_16 -> rib_70_elo1_b0650_16_cplx. tl_elo_b0650_16_rib1, no gene assigned.
- 8864 H2O + rib_70_elo1_b0650_16_cplx -> 8864 EF-G.GDP + 8864 EF-Tu.GDP + 544 ala1_tRNA + 256 ala2_tRNA + 416 arg1_tRNA + 16 argU_tRNA + 16 argW_tRNA + 160 argX_tRNA + 416 asn1_tRNA + 544 asp1_tRNA + 80 cysT_tRNA + 16 fmet_tRNA + 192 gln1_tRNA + 144 gln2_tRNA + 720 glu1_tRNA + 368 gly1_tRNA + 32 glyT_tRNA + 48 glyU_tRNA + 17728 H+ + 160 hisR_tRNA + 560 ile1_tRNA + 16 ile2_tRNA + 288 leu1_tRNA + 224 leu2_tRNA + 176 leuU_tRNA + 272 leuZ_tRNA + 320 lys1_tRNA + 128 met1_tRNA + 44400 mg2 + 256 phe1_tRNA + 17728 Phosphate + 256 pro1_tRNA + 16 pro2_tRNA + 32 proL_tRNA + 64 proM_tRNA + rib_70_elo2_b0650_16_cplx + 128 ser1_tRNA + 16 ser2_tRNA + 112 ser3_tRNA + 96 serT_tRNA + 288 serV_tRNA + 208 thr1_tRNA + 80 thr2_tRNA + 128 thr3_tRNA + 64 thrU_tRNA + 80 trpT_tRNA + 256 tyr1_tRNA + 384 val1_tRNA + 96 val2_tRNA + 208 val3_tRNA. tl_elo_b0650_16_rib2, no gene assigned.
- 555 EF-G.GTP + 34 EF-Tu.GTP.ala1-tRNA + 16 EF-Tu.GTP.ala2-tRNA + 26 EF-Tu.GTP.arg1-tRNA + EF-Tu.GTP.argU-tRNA + EF-Tu.GTP.argW-tRNA + 10 EF-Tu.GTP.argX-tRNA + 26 EF-Tu.GTP.asn1-tRNA + 34 EF-Tu.GTP.asp1-tRNA + 5 EF-Tu.GTP.cysT-tRNA + 12 EF-Tu.GTP.gln1-tRNA + 9 EF-Tu.GTP.gln2-tRNA + 45 EF-Tu.GTP.glu1-tRNA + 23 EF-Tu.GTP.gly1-tRNA + 2 EF-Tu.GTP.glyT-tRNA + 3 EF-Tu.GTP.glyU-tRNA + 10 EF-Tu.GTP.hisR-tRNA + 35 EF-Tu.GTP.ile1-tRNA + EF-Tu.GTP.ile2-tRNA + 18 EF-Tu.GTP.leu1-tRNA + 14 EF-Tu.GTP.leu2-tRNA + 11 EF-Tu.GTP.leuU-tRNA + 17 EF-Tu.GTP.leuZ-tRNA + 20 EF-Tu.GTP.lys1-tRNA + 8 EF-Tu.GTP.met1-tRNA + 16 EF-Tu.GTP.phe1-tRNA + 16 EF-Tu.GTP.pro1-tRNA + EF-Tu.GTP.pro2-tRNA + 2 EF-Tu.GTP.proL-tRNA + 5 EF-Tu.GTP.proM-tRNA + 8 EF-Tu.GTP.ser1-tRNA + EF-Tu.GTP.ser2-tRNA + 7 EF-Tu.GTP.ser3-tRNA + 6 EF-Tu.GTP.serT-tRNA + 18 EF-Tu.GTP.serV-tRNA + 13 EF-Tu.GTP.thr1-tRNA + 5 EF-Tu.GTP.thr2-tRNA + 8 EF-Tu.GTP.thr3-tRNA + 4 EF-Tu.GTP.thrU-tRNA + 5 EF-Tu.GTP.trpT-tRNA + 16 EF-Tu.GTP.tyr1-tRNA + 24 EF-Tu.GTP.val1-tRNA + 6 EF-Tu.GTP.val2-tRNA + 13 EF-Tu.GTP.val3-tRNA + 2775 mg2 + rib_ini_b0650_1 -> rib_70_elo1_b0650_1_cplx. tl_elo_b0650_1_rib1, no gene assigned.
- 554 H2O + rib_70_elo1_b0650_1_cplx -> 554 EF-G.GDP + 554 EF-Tu.GDP + 34 ala1_tRNA + 16 ala2_tRNA + 26 arg1_tRNA + argU_tRNA + argW_tRNA + 10 argX_tRNA + 26 asn1_tRNA + 34 asp1_tRNA + 5 cysT_tRNA + fmet_tRNA + 12 gln1_tRNA + 9 gln2_tRNA + 45 glu1_tRNA + 23 gly1_tRNA + 2 glyT_tRNA + 3 glyU_tRNA + 1108 H+ + 10 hisR_tRNA + 35 ile1_tRNA + ile2_tRNA + 18 leu1_tRNA + 14 leu2_tRNA + 11 leuU_tRNA + 17 leuZ_tRNA + 20 lys1_tRNA + 8 met1_tRNA + 2775 mg2 + 16 phe1_tRNA + 1108 Phosphate + 16 pro1_tRNA + pro2_tRNA + 2 proL_tRNA + 4 proM_tRNA + rib_70_elo2_b0650_1_cplx + 8 ser1_tRNA + ser2_tRNA + 7 ser3_tRNA + 6 serT_tRNA + 18 serV_tRNA + 13 thr1_tRNA + 5 thr2_tRNA + 8 thr3_tRNA + 4 thrU_tRNA + 5 trpT_tRNA + 16 tyr1_tRNA + 24 val1_tRNA + 6 val2_tRNA + 13 val3_tRNA. tl_elo_b0650_1_rib2, no gene assigned.
- 17760 EF-G.GTP + 1088 EF-Tu.GTP.ala1-tRNA + 512 EF-Tu.GTP.ala2-tRNA + 832 EF-Tu.GTP.arg1-tRNA + 32 EF-Tu.GTP.argU-tRNA + 32 EF-Tu.GTP.argW-tRNA + 320 EF-Tu.GTP.argX-tRNA + 832 EF-Tu.GTP.asn1-tRNA + 1088 EF-Tu.GTP.asp1-tRNA + 160 EF-Tu.GTP.cysT-tRNA + 384 EF-Tu.GTP.gln1-tRNA + 288 EF-Tu.GTP.gln2-tRNA + 1440 EF-Tu.GTP.glu1-tRNA + 736 EF-Tu.GTP.gly1-tRNA + 64 EF-Tu.GTP.glyT-tRNA + 96 EF-Tu.GTP.glyU-tRNA + 320 EF-Tu.GTP.hisR-tRNA + 1120 EF-Tu.GTP.ile1-tRNA + 32 EF-Tu.GTP.ile2-tRNA + 576 EF-Tu.GTP.leu1-tRNA + 448 EF-Tu.GTP.leu2-tRNA + 352 EF-Tu.GTP.leuU-tRNA + 544 EF-Tu.GTP.leuZ-tRNA + 640 EF-Tu.GTP.lys1-tRNA + 256 EF-Tu.GTP.met1-tRNA + 512 EF-Tu.GTP.phe1-tRNA + 512 EF-Tu.GTP.pro1-tRNA + 32 EF-Tu.GTP.pro2-tRNA + 64 EF-Tu.GTP.proL-tRNA + 160 EF-Tu.GTP.proM-tRNA + 256 EF-Tu.GTP.ser1-tRNA + 32 EF-Tu.GTP.ser2-tRNA + 224 EF-Tu.GTP.ser3-tRNA + 192 EF-Tu.GTP.serT-tRNA + 576 EF-Tu.GTP.serV-tRNA + 416 EF-Tu.GTP.thr1-tRNA + 160 EF-Tu.GTP.thr2-tRNA + 256 EF-Tu.GTP.thr3-tRNA + 128 EF-Tu.GTP.thrU-tRNA + 160 EF-Tu.GTP.trpT-tRNA + 512 EF-Tu.GTP.tyr1-tRNA + 768 EF-Tu.GTP.val1-tRNA + 192 EF-Tu.GTP.val2-tRNA + 416 EF-Tu.GTP.val3-tRNA + 88800 mg2 + rib_ini_b0650_32 -> rib_70_elo1_b0650_32_cplx. tl_elo_b0650_32_rib1, no gene assigned.
- 17728 H2O + rib_70_elo1_b0650_32_cplx -> 17728 EF-G.GDP + 17728 EF-Tu.GDP + 1088 ala1_tRNA + 512 ala2_tRNA + 832 arg1_tRNA + 32 argU_tRNA + 32 argW_tRNA + 320 argX_tRNA + 832 asn1_tRNA + 1088 asp1_tRNA + 160 cysT_tRNA + 32 fmet_tRNA + 384 gln1_tRNA + 288 gln2_tRNA + 1440 glu1_tRNA + 736 gly1_tRNA + 64 glyT_tRNA + 96 glyU_tRNA + 35456 H+ + 320 hisR_tRNA + 1120 ile1_tRNA + 32 ile2_tRNA + 576 leu1_tRNA + 448 leu2_tRNA + 352 leuU_tRNA + 544 leuZ_tRNA + 640 lys1_tRNA + 256 met1_tRNA + 88800 mg2 + 512 phe1_tRNA + 35456 Phosphate + 512 pro1_tRNA + 32 pro2_tRNA + 64 proL_tRNA + 128 proM_tRNA + rib_70_elo2_b0650_32_cplx + 256 ser1_tRNA + 32 ser2_tRNA + 224 ser3_tRNA + 192 serT_tRNA + 576 serV_tRNA + 416 thr1_tRNA + 160 thr2_tRNA + 256 thr3_tRNA + 128 thrU_tRNA + 160 trpT_tRNA + 512 tyr1_tRNA + 768 val1_tRNA + 192 val2_tRNA + 416 val3_tRNA. tl_elo_b0650_32_rib2, no gene assigned.
- 5580 EF-G.GTP + 396 EF-Tu.GTP.ala1-tRNA + 162 EF-Tu.GTP.ala2-tRNA + 198 EF-Tu.GTP.arg1-tRNA + 216 EF-Tu.GTP.asn1-tRNA + 342 EF-Tu.GTP.asp1-tRNA + 54 EF-Tu.GTP.cysT-tRNA + 90 EF-Tu.GTP.gln1-tRNA + 54 EF-Tu.GTP.gln2-tRNA + 360 EF-Tu.GTP.glu1-tRNA + 306 EF-Tu.GTP.gly1-tRNA + 36 EF-Tu.GTP.glyT-tRNA + 54 EF-Tu.GTP.glyU-tRNA + 144 EF-Tu.GTP.hisR-tRNA + 306 EF-Tu.GTP.ile1-tRNA + 18 EF-Tu.GTP.ile2-tRNA + 306 EF-Tu.GTP.leu1-tRNA + 72 EF-Tu.GTP.leu2-tRNA + 126 EF-Tu.GTP.leuU-tRNA + 108 EF-Tu.GTP.leuZ-tRNA + 216 EF-Tu.GTP.lys1-tRNA + 144 EF-Tu.GTP.met1-tRNA + 180 EF-Tu.GTP.phe1-tRNA + 216 EF-Tu.GTP.pro1-tRNA + 54 EF-Tu.GTP.pro2-tRNA + 108 EF-Tu.GTP.proM-tRNA + 18 EF-Tu.GTP.ser1-tRNA + 54 EF-Tu.GTP.ser2-tRNA + 54 EF-Tu.GTP.serT-tRNA + 72 EF-Tu.GTP.serV-tRNA + 198 EF-Tu.GTP.thr1-tRNA + 36 EF-Tu.GTP.thr2-tRNA + 90 EF-Tu.GTP.thr3-tRNA + 72 EF-Tu.GTP.thrU-tRNA + 72 EF-Tu.GTP.trpT-tRNA + 126 EF-Tu.GTP.tyr1-tRNA + 180 EF-Tu.GTP.val1-tRNA + 90 EF-Tu.GTP.val2-tRNA + 252 EF-Tu.GTP.val3-tRNA + 27900 mg2 + rib_ini_b0651_18 -> rib_70_elo1_b0651_18_cplx. tl_elo_b0651_18_rib1, no gene assigned.
- 5562 H2O + rib_70_elo1_b0651_18_cplx -> 5562 EF-G.GDP + 5562 EF-Tu.GDP + 378 ala1_tRNA + 162 ala2_tRNA + 198 arg1_tRNA + 216 asn1_tRNA + 342 asp1_tRNA + 54 cysT_tRNA + 18 fmet_tRNA + 90 gln1_tRNA + 54 gln2_tRNA + 360 glu1_tRNA + 306 gly1_tRNA + 36 glyT_tRNA + 54 glyU_tRNA + 11124 H+ + 144 hisR_tRNA + 306 ile1_tRNA + 18 ile2_tRNA + 306 leu1_tRNA + 72 leu2_tRNA + 126 leuU_tRNA + 108 leuZ_tRNA + 216 lys1_tRNA + 144 met1_tRNA + 27900 mg2 + 180 phe1_tRNA + 11124 Phosphate + 216 pro1_tRNA + 54 pro2_tRNA + 108 proM_tRNA + rib_70_elo2_b0651_18_cplx + 18 ser1_tRNA + 54 ser2_tRNA + 54 serT_tRNA + 72 serV_tRNA + 198 thr1_tRNA + 36 thr2_tRNA + 90 thr3_tRNA + 72 thrU_tRNA + 72 trpT_tRNA + 126 tyr1_tRNA + 180 val1_tRNA + 90 val2_tRNA + 252 val3_tRNA. tl_elo_b0651_18_rib2, no gene assigned.
- 310 EF-G.GTP + 22 EF-Tu.GTP.ala1-tRNA + 9 EF-Tu.GTP.ala2-tRNA + 11 EF-Tu.GTP.arg1-tRNA + 12 EF-Tu.GTP.asn1-tRNA + 19 EF-Tu.GTP.asp1-tRNA + 3 EF-Tu.GTP.cysT-tRNA + 5 EF-Tu.GTP.gln1-tRNA + 3 EF-Tu.GTP.gln2-tRNA + 20 EF-Tu.GTP.glu1-tRNA + 17 EF-Tu.GTP.gly1-tRNA + 2 EF-Tu.GTP.glyT-tRNA + 3 EF-Tu.GTP.glyU-tRNA + 8 EF-Tu.GTP.hisR-tRNA + 17 EF-Tu.GTP.ile1-tRNA + EF-Tu.GTP.ile2-tRNA + 17 EF-Tu.GTP.leu1-tRNA + 4 EF-Tu.GTP.leu2-tRNA + 7 EF-Tu.GTP.leuU-tRNA + 6 EF-Tu.GTP.leuZ-tRNA + 12 EF-Tu.GTP.lys1-tRNA + 8 EF-Tu.GTP.met1-tRNA + 10 EF-Tu.GTP.phe1-tRNA + 12 EF-Tu.GTP.pro1-tRNA + 3 EF-Tu.GTP.pro2-tRNA + 6 EF-Tu.GTP.proM-tRNA + EF-Tu.GTP.ser1-tRNA + 3 EF-Tu.GTP.ser2-tRNA + 3 EF-Tu.GTP.serT-tRNA + 4 EF-Tu.GTP.serV-tRNA + 11 EF-Tu.GTP.thr1-tRNA + 2 EF-Tu.GTP.thr2-tRNA + 5 EF-Tu.GTP.thr3-tRNA + 4 EF-Tu.GTP.thrU-tRNA + 4 EF-Tu.GTP.trpT-tRNA + 7 EF-Tu.GTP.tyr1-tRNA + 10 EF-Tu.GTP.val1-tRNA + 5 EF-Tu.GTP.val2-tRNA + 14 EF-Tu.GTP.val3-tRNA + 1550 mg2 + rib_ini_b0651_1 -> rib_70_elo1_b0651_1_cplx. tl_elo_b0651_1_rib1, no gene assigned.
- 309 H2O + rib_70_elo1_b0651_1_cplx -> 309 EF-G.GDP + 309 EF-Tu.GDP + 21 ala1_tRNA + 9 ala2_tRNA + 11 arg1_tRNA + 12 asn1_tRNA + 19 asp1_tRNA + 3 cysT_tRNA + fmet_tRNA + 5 gln1_tRNA + 3 gln2_tRNA + 20 glu1_tRNA + 17 gly1_tRNA + 2 glyT_tRNA + 3 glyU_tRNA + 618 H+ + 8 hisR_tRNA + 17 ile1_tRNA + ile2_tRNA + 17 leu1_tRNA + 4 leu2_tRNA + 7 leuU_tRNA + 6 leuZ_tRNA + 12 lys1_tRNA + 8 met1_tRNA + 1550 mg2 + 10 phe1_tRNA + 618 Phosphate + 12 pro1_tRNA + 3 pro2_tRNA + 6 proM_tRNA + rib_70_elo2_b0651_1_cplx + ser1_tRNA + 3 ser2_tRNA + 3 serT_tRNA + 4 serV_tRNA + 11 thr1_tRNA + 2 thr2_tRNA + 5 thr3_tRNA + 4 thrU_tRNA + 4 trpT_tRNA + 7 tyr1_tRNA + 10 val1_tRNA + 5 val2_tRNA + 14 val3_tRNA. tl_elo_b0651_1_rib2, no gene assigned.
- 2790 EF-G.GTP + 198 EF-Tu.GTP.ala1-tRNA + 81 EF-Tu.GTP.ala2-tRNA + 99 EF-Tu.GTP.arg1-tRNA + 108 EF-Tu.GTP.asn1-tRNA + 171 EF-Tu.GTP.asp1-tRNA + 27 EF-Tu.GTP.cysT-tRNA + 45 EF-Tu.GTP.gln1-tRNA + 27 EF-Tu.GTP.gln2-tRNA + 180 EF-Tu.GTP.glu1-tRNA + 153 EF-Tu.GTP.gly1-tRNA + 18 EF-Tu.GTP.glyT-tRNA + 27 EF-Tu.GTP.glyU-tRNA + 72 EF-Tu.GTP.hisR-tRNA + 153 EF-Tu.GTP.ile1-tRNA + 9 EF-Tu.GTP.ile2-tRNA + 153 EF-Tu.GTP.leu1-tRNA + 36 EF-Tu.GTP.leu2-tRNA + 63 EF-Tu.GTP.leuU-tRNA + 54 EF-Tu.GTP.leuZ-tRNA + 108 EF-Tu.GTP.lys1-tRNA + 72 EF-Tu.GTP.met1-tRNA + 90 EF-Tu.GTP.phe1-tRNA + 108 EF-Tu.GTP.pro1-tRNA + 27 EF-Tu.GTP.pro2-tRNA + 54 EF-Tu.GTP.proM-tRNA + 9 EF-Tu.GTP.ser1-tRNA + 27 EF-Tu.GTP.ser2-tRNA + 27 EF-Tu.GTP.serT-tRNA + 36 EF-Tu.GTP.serV-tRNA + 99 EF-Tu.GTP.thr1-tRNA + 18 EF-Tu.GTP.thr2-tRNA + 45 EF-Tu.GTP.thr3-tRNA + 36 EF-Tu.GTP.thrU-tRNA + 36 EF-Tu.GTP.trpT-tRNA + 63 EF-Tu.GTP.tyr1-tRNA + 90 EF-Tu.GTP.val1-tRNA + 45 EF-Tu.GTP.val2-tRNA + 126 EF-Tu.GTP.val3-tRNA + 13950 mg2 + rib_ini_b0651_9 -> rib_70_elo1_b0651_9_cplx. tl_elo_b0651_9_rib1, no gene assigned.
- 2781 H2O + rib_70_elo1_b0651_9_cplx -> 2781 EF-G.GDP + 2781 EF-Tu.GDP + 189 ala1_tRNA + 81 ala2_tRNA + 99 arg1_tRNA + 108 asn1_tRNA + 171 asp1_tRNA + 27 cysT_tRNA + 9 fmet_tRNA + 45 gln1_tRNA + 27 gln2_tRNA + 180 glu1_tRNA + 153 gly1_tRNA + 18 glyT_tRNA + 27 glyU_tRNA + 5562 H+ + 72 hisR_tRNA + 153 ile1_tRNA + 9 ile2_tRNA + 153 leu1_tRNA + 36 leu2_tRNA + 63 leuU_tRNA + 54 leuZ_tRNA + 108 lys1_tRNA + 72 met1_tRNA + 13950 mg2 + 90 phe1_tRNA + 5562 Phosphate + 108 pro1_tRNA + 27 pro2_tRNA + 54 proM_tRNA + rib_70_elo2_b0651_9_cplx + 9 ser1_tRNA + 27 ser2_tRNA + 27 serT_tRNA + 36 serV_tRNA + 99 thr1_tRNA + 18 thr2_tRNA + 45 thr3_tRNA + 36 thrU_tRNA + 36 trpT_tRNA + 63 tyr1_tRNA + 90 val1_tRNA + 45 val2_tRNA + 126 val3_tRNA. tl_elo_b0651_9_rib2, no gene assigned.
- 3360 EF-G.GTP + 224 EF-Tu.GTP.ala1-tRNA + 42 EF-Tu.GTP.ala2-tRNA + 126 EF-Tu.GTP.arg1-tRNA + 14 EF-Tu.GTP.argX-tRNA + 112 EF-Tu.GTP.asn1-tRNA + 224 EF-Tu.GTP.asp1-tRNA + 42 EF-Tu.GTP.cysT-tRNA + 112 EF-Tu.GTP.gln1-tRNA + 14 EF-Tu.GTP.gln2-tRNA + 224 EF-Tu.GTP.glu1-tRNA + 168 EF-Tu.GTP.gly1-tRNA + 14 EF-Tu.GTP.glyT-tRNA + 28 EF-Tu.GTP.glyU-tRNA + 84 EF-Tu.GTP.hisR-tRNA + 168 EF-Tu.GTP.ile1-tRNA + 238 EF-Tu.GTP.leu1-tRNA + 14 EF-Tu.GTP.leu2-tRNA + 70 EF-Tu.GTP.leuU-tRNA + 294 EF-Tu.GTP.lys1-tRNA + 140 EF-Tu.GTP.met1-tRNA + 154 EF-Tu.GTP.phe1-tRNA + 112 EF-Tu.GTP.pro1-tRNA + 28 EF-Tu.GTP.pro2-tRNA + 42 EF-Tu.GTP.ser1-tRNA + 28 EF-Tu.GTP.ser2-tRNA + 56 EF-Tu.GTP.ser3-tRNA + 42 EF-Tu.GTP.serT-tRNA + 126 EF-Tu.GTP.thr1-tRNA + 14 EF-Tu.GTP.thr3-tRNA + 14 EF-Tu.GTP.thrU-tRNA + 14 EF-Tu.GTP.trpT-tRNA + 14 EF-Tu.GTP.tyr1-tRNA + 252 EF-Tu.GTP.val1-tRNA + 70 EF-Tu.GTP.val2-tRNA + 42 EF-Tu.GTP.val3-tRNA + 16800 mg2 + rib_ini_b0652_14 -> rib_70_elo1_b0652_14_cplx. tl_elo_b0652_14_rib1, no gene assigned.
- 3346 H2O + rib_70_elo1_b0652_14_cplx -> 3346 EF-G.GDP + 3346 EF-Tu.GDP + 224 ala1_tRNA + 42 ala2_tRNA + 126 arg1_tRNA + 14 argX_tRNA + 112 asn1_tRNA + 224 asp1_tRNA + 42 cysT_tRNA + 14 fmet_tRNA + 112 gln1_tRNA + 14 gln2_tRNA + 224 glu1_tRNA + 168 gly1_tRNA + 14 glyT_tRNA + 28 glyU_tRNA + 6692 H+ + 70 hisR_tRNA + 168 ile1_tRNA + 238 leu1_tRNA + 14 leu2_tRNA + 70 leuU_tRNA + 294 lys1_tRNA + 140 met1_tRNA + 16800 mg2 + 154 phe1_tRNA + 6692 Phosphate + 112 pro1_tRNA + 28 pro2_tRNA + rib_70_elo2_b0652_14_cplx + 42 ser1_tRNA + 28 ser2_tRNA + 56 ser3_tRNA + 42 serT_tRNA + 126 thr1_tRNA + 14 thr3_tRNA + 14 thrU_tRNA + 14 trpT_tRNA + 14 tyr1_tRNA + 252 val1_tRNA + 70 val2_tRNA + 42 val3_tRNA. tl_elo_b0652_14_rib2, no gene assigned.
- 240 EF-G.GTP + 16 EF-Tu.GTP.ala1-tRNA + 3 EF-Tu.GTP.ala2-tRNA + 9 EF-Tu.GTP.arg1-tRNA + EF-Tu.GTP.argX-tRNA + 8 EF-Tu.GTP.asn1-tRNA + 16 EF-Tu.GTP.asp1-tRNA + 3 EF-Tu.GTP.cysT-tRNA + 8 EF-Tu.GTP.gln1-tRNA + EF-Tu.GTP.gln2-tRNA + 16 EF-Tu.GTP.glu1-tRNA + 12 EF-Tu.GTP.gly1-tRNA + EF-Tu.GTP.glyT-tRNA + 2 EF-Tu.GTP.glyU-tRNA + 6 EF-Tu.GTP.hisR-tRNA + 12 EF-Tu.GTP.ile1-tRNA + 17 EF-Tu.GTP.leu1-tRNA + EF-Tu.GTP.leu2-tRNA + 5 EF-Tu.GTP.leuU-tRNA + 21 EF-Tu.GTP.lys1-tRNA + 10 EF-Tu.GTP.met1-tRNA + 11 EF-Tu.GTP.phe1-tRNA + 8 EF-Tu.GTP.pro1-tRNA + 2 EF-Tu.GTP.pro2-tRNA + 3 EF-Tu.GTP.ser1-tRNA + 2 EF-Tu.GTP.ser2-tRNA + 4 EF-Tu.GTP.ser3-tRNA + 3 EF-Tu.GTP.serT-tRNA + 9 EF-Tu.GTP.thr1-tRNA + EF-Tu.GTP.thr3-tRNA + EF-Tu.GTP.thrU-tRNA + EF-Tu.GTP.trpT-tRNA + EF-Tu.GTP.tyr1-tRNA + 18 EF-Tu.GTP.val1-tRNA + 5 EF-Tu.GTP.val2-tRNA + 3 EF-Tu.GTP.val3-tRNA + 1200 mg2 + rib_ini_b0652_1 -> rib_70_elo1_b0652_1_cplx. tl_elo_b0652_1_rib1, no gene assigned.
- 239 H2O + rib_70_elo1_b0652_1_cplx -> 239 EF-G.GDP + 239 EF-Tu.GDP + 16 ala1_tRNA + 3 ala2_tRNA + 9 arg1_tRNA + argX_tRNA + 8 asn1_tRNA + 16 asp1_tRNA + 3 cysT_tRNA + fmet_tRNA + 8 gln1_tRNA + gln2_tRNA + 16 glu1_tRNA + 12 gly1_tRNA + glyT_tRNA + 2 glyU_tRNA + 478 H+ + 5 hisR_tRNA + 12 ile1_tRNA + 17 leu1_tRNA + leu2_tRNA + 5 leuU_tRNA + 21 lys1_tRNA + 10 met1_tRNA + 1200 mg2 + 11 phe1_tRNA + 478 Phosphate + 8 pro1_tRNA + 2 pro2_tRNA + rib_70_elo2_b0652_1_cplx + 3 ser1_tRNA + 2 ser2_tRNA + 4 ser3_tRNA + 3 serT_tRNA + 9 thr1_tRNA + thr3_tRNA + thrU_tRNA + trpT_tRNA + tyr1_tRNA + 18 val1_tRNA + 5 val2_tRNA + 3 val3_tRNA. tl_elo_b0652_1_rib2, no gene assigned.
- 1680 EF-G.GTP + 112 EF-Tu.GTP.ala1-tRNA + 21 EF-Tu.GTP.ala2-tRNA + 63 EF-Tu.GTP.arg1-tRNA + 7 EF-Tu.GTP.argX-tRNA + 56 EF-Tu.GTP.asn1-tRNA + 112 EF-Tu.GTP.asp1-tRNA + 21 EF-Tu.GTP.cysT-tRNA + 56 EF-Tu.GTP.gln1-tRNA + 7 EF-Tu.GTP.gln2-tRNA + 112 EF-Tu.GTP.glu1-tRNA + 84 EF-Tu.GTP.gly1-tRNA + 7 EF-Tu.GTP.glyT-tRNA + 14 EF-Tu.GTP.glyU-tRNA + 42 EF-Tu.GTP.hisR-tRNA + 84 EF-Tu.GTP.ile1-tRNA + 119 EF-Tu.GTP.leu1-tRNA + 7 EF-Tu.GTP.leu2-tRNA + 35 EF-Tu.GTP.leuU-tRNA + 147 EF-Tu.GTP.lys1-tRNA + 70 EF-Tu.GTP.met1-tRNA + 77 EF-Tu.GTP.phe1-tRNA + 56 EF-Tu.GTP.pro1-tRNA + 14 EF-Tu.GTP.pro2-tRNA + 21 EF-Tu.GTP.ser1-tRNA + 14 EF-Tu.GTP.ser2-tRNA + 28 EF-Tu.GTP.ser3-tRNA + 21 EF-Tu.GTP.serT-tRNA + 63 EF-Tu.GTP.thr1-tRNA + 7 EF-Tu.GTP.thr3-tRNA + 7 EF-Tu.GTP.thrU-tRNA + 7 EF-Tu.GTP.trpT-tRNA + 7 EF-Tu.GTP.tyr1-tRNA + 126 EF-Tu.GTP.val1-tRNA + 35 EF-Tu.GTP.val2-tRNA + 21 EF-Tu.GTP.val3-tRNA + 8400 mg2 + rib_ini_b0652_7 -> rib_70_elo1_b0652_7_cplx. tl_elo_b0652_7_rib1, no gene assigned.
- 1673 H2O + rib_70_elo1_b0652_7_cplx -> 1673 EF-G.GDP + 1673 EF-Tu.GDP + 112 ala1_tRNA + 21 ala2_tRNA + 63 arg1_tRNA + 7 argX_tRNA + 56 asn1_tRNA + 112 asp1_tRNA + 21 cysT_tRNA + 7 fmet_tRNA + 56 gln1_tRNA + 7 gln2_tRNA + 112 glu1_tRNA + 84 gly1_tRNA + 7 glyT_tRNA + 14 glyU_tRNA + 3346 H+ + 35 hisR_tRNA + 84 ile1_tRNA + 119 leu1_tRNA + 7 leu2_tRNA + 35 leuU_tRNA + 147 lys1_tRNA + 70 met1_tRNA + 8400 mg2 + 77 phe1_tRNA + 3346 Phosphate + 56 pro1_tRNA + 14 pro2_tRNA + rib_70_elo2_b0652_7_cplx + 21 ser1_tRNA + 14 ser2_tRNA + 28 ser3_tRNA + 21 serT_tRNA + 63 thr1_tRNA + 7 thr3_tRNA + 7 thrU_tRNA + 7 trpT_tRNA + 7 tyr1_tRNA + 126 val1_tRNA + 35 val2_tRNA + 21 val3_tRNA. tl_elo_b0652_7_rib2, no gene assigned.
- 2899 EF-G.GTP + 182 EF-Tu.GTP.ala1-tRNA + 91 EF-Tu.GTP.ala2-tRNA + 104 EF-Tu.GTP.arg1-tRNA + 13 EF-Tu.GTP.argU-tRNA + 13 EF-Tu.GTP.argW-tRNA + 39 EF-Tu.GTP.asn1-tRNA + 78 EF-Tu.GTP.asp1-tRNA + 65 EF-Tu.GTP.gln1-tRNA + 39 EF-Tu.GTP.gln2-tRNA + 65 EF-Tu.GTP.glu1-tRNA + 104 EF-Tu.GTP.gly1-tRNA + 39 EF-Tu.GTP.glyT-tRNA + 13 EF-Tu.GTP.glyU-tRNA + 13 EF-Tu.GTP.hisR-tRNA + 247 EF-Tu.GTP.ile1-tRNA + 234 EF-Tu.GTP.leu1-tRNA + 78 EF-Tu.GTP.leu2-tRNA + 39 EF-Tu.GTP.leuU-tRNA + 65 EF-Tu.GTP.leuZ-tRNA + 65 EF-Tu.GTP.lys1-tRNA + 117 EF-Tu.GTP.met1-tRNA + 195 EF-Tu.GTP.phe1-tRNA + 39 EF-Tu.GTP.pro1-tRNA + 26 EF-Tu.GTP.pro2-tRNA + 13 EF-Tu.GTP.proL-tRNA + 26 EF-Tu.GTP.proM-tRNA + 52 EF-Tu.GTP.ser1-tRNA + 13 EF-Tu.GTP.ser2-tRNA + 91 EF-Tu.GTP.ser3-tRNA + 39 EF-Tu.GTP.serT-tRNA + 91 EF-Tu.GTP.serV-tRNA + 65 EF-Tu.GTP.thr1-tRNA + 26 EF-Tu.GTP.thr2-tRNA + 39 EF-Tu.GTP.thr3-tRNA + 13 EF-Tu.GTP.thrU-tRNA + 65 EF-Tu.GTP.trpT-tRNA + 117 EF-Tu.GTP.tyr1-tRNA + 169 EF-Tu.GTP.val1-tRNA + 39 EF-Tu.GTP.val2-tRNA + 78 EF-Tu.GTP.val3-tRNA + 14495 mg2 + rib_ini_b0653_13 -> rib_70_elo1_b0653_13_cplx. tl_elo_b0653_13_rib1, no gene assigned.
- 2886 H2O + rib_70_elo1_b0653_13_cplx -> 2886 EF-G.GDP + 2886 EF-Tu.GDP + 169 ala1_tRNA + 91 ala2_tRNA + 104 arg1_tRNA + 13 argU_tRNA + 13 argW_tRNA + 39 asn1_tRNA + 78 asp1_tRNA + 13 fmet_tRNA + 65 gln1_tRNA + 39 gln2_tRNA + 65 glu1_tRNA + 104 gly1_tRNA + 39 glyT_tRNA + 13 glyU_tRNA + 5772 H+ + 13 hisR_tRNA + 247 ile1_tRNA + 234 leu1_tRNA + 78 leu2_tRNA + 39 leuU_tRNA + 65 leuZ_tRNA + 65 lys1_tRNA + 117 met1_tRNA + 14495 mg2 + 195 phe1_tRNA + 5772 Phosphate + 39 pro1_tRNA + 26 pro2_tRNA + 13 proL_tRNA + 26 proM_tRNA + rib_70_elo2_b0653_13_cplx + 52 ser1_tRNA + 13 ser2_tRNA + 91 ser3_tRNA + 39 serT_tRNA + 91 serV_tRNA + 65 thr1_tRNA + 26 thr2_tRNA + 39 thr3_tRNA + 13 thrU_tRNA + 65 trpT_tRNA + 117 tyr1_tRNA + 169 val1_tRNA + 39 val2_tRNA + 78 val3_tRNA. tl_elo_b0653_13_rib2, no gene assigned.
- 223 EF-G.GTP + 14 EF-Tu.GTP.ala1-tRNA + 7 EF-Tu.GTP.ala2-tRNA + 8 EF-Tu.GTP.arg1-tRNA + EF-Tu.GTP.argU-tRNA + EF-Tu.GTP.argW-tRNA + 3 EF-Tu.GTP.asn1-tRNA + 6 EF-Tu.GTP.asp1-tRNA + 5 EF-Tu.GTP.gln1-tRNA + 3 EF-Tu.GTP.gln2-tRNA + 5 EF-Tu.GTP.glu1-tRNA + 8 EF-Tu.GTP.gly1-tRNA + 3 EF-Tu.GTP.glyT-tRNA + EF-Tu.GTP.glyU-tRNA + EF-Tu.GTP.hisR-tRNA + 19 EF-Tu.GTP.ile1-tRNA + 18 EF-Tu.GTP.leu1-tRNA + 6 EF-Tu.GTP.leu2-tRNA + 3 EF-Tu.GTP.leuU-tRNA + 5 EF-Tu.GTP.leuZ-tRNA + 5 EF-Tu.GTP.lys1-tRNA + 9 EF-Tu.GTP.met1-tRNA + 15 EF-Tu.GTP.phe1-tRNA + 3 EF-Tu.GTP.pro1-tRNA + 2 EF-Tu.GTP.pro2-tRNA + EF-Tu.GTP.proL-tRNA + 2 EF-Tu.GTP.proM-tRNA + 4 EF-Tu.GTP.ser1-tRNA + EF-Tu.GTP.ser2-tRNA + 7 EF-Tu.GTP.ser3-tRNA + 3 EF-Tu.GTP.serT-tRNA + 7 EF-Tu.GTP.serV-tRNA + 5 EF-Tu.GTP.thr1-tRNA + 2 EF-Tu.GTP.thr2-tRNA + 3 EF-Tu.GTP.thr3-tRNA + EF-Tu.GTP.thrU-tRNA + 5 EF-Tu.GTP.trpT-tRNA + 9 EF-Tu.GTP.tyr1-tRNA + 13 EF-Tu.GTP.val1-tRNA + 3 EF-Tu.GTP.val2-tRNA + 6 EF-Tu.GTP.val3-tRNA + 1115 mg2 + rib_ini_b0653_1 -> rib_70_elo1_b0653_1_cplx. tl_elo_b0653_1_rib1, no gene assigned.
- 222 H2O + rib_70_elo1_b0653_1_cplx -> 222 EF-G.GDP + 222 EF-Tu.GDP + 13 ala1_tRNA + 7 ala2_tRNA + 8 arg1_tRNA + argU_tRNA + argW_tRNA + 3 asn1_tRNA + 6 asp1_tRNA + fmet_tRNA + 5 gln1_tRNA + 3 gln2_tRNA + 5 glu1_tRNA + 8 gly1_tRNA + 3 glyT_tRNA + glyU_tRNA + 444 H+ + hisR_tRNA + 19 ile1_tRNA + 18 leu1_tRNA + 6 leu2_tRNA + 3 leuU_tRNA + 5 leuZ_tRNA + 5 lys1_tRNA + 9 met1_tRNA + 1115 mg2 + 15 phe1_tRNA + 444 Phosphate + 3 pro1_tRNA + 2 pro2_tRNA + proL_tRNA + 2 proM_tRNA + rib_70_elo2_b0653_1_cplx + 4 ser1_tRNA + ser2_tRNA + 7 ser3_tRNA + 3 serT_tRNA + 7 serV_tRNA + 5 thr1_tRNA + 2 thr2_tRNA + 3 thr3_tRNA + thrU_tRNA + 5 trpT_tRNA + 9 tyr1_tRNA + 13 val1_tRNA + 3 val2_tRNA + 6 val3_tRNA. tl_elo_b0653_1_rib2, no gene assigned.
- 1338 EF-G.GTP + 84 EF-Tu.GTP.ala1-tRNA + 42 EF-Tu.GTP.ala2-tRNA + 48 EF-Tu.GTP.arg1-tRNA + 6 EF-Tu.GTP.argU-tRNA + 6 EF-Tu.GTP.argW-tRNA + 18 EF-Tu.GTP.asn1-tRNA + 36 EF-Tu.GTP.asp1-tRNA + 30 EF-Tu.GTP.gln1-tRNA + 18 EF-Tu.GTP.gln2-tRNA + 30 EF-Tu.GTP.glu1-tRNA + 48 EF-Tu.GTP.gly1-tRNA + 18 EF-Tu.GTP.glyT-tRNA + 6 EF-Tu.GTP.glyU-tRNA + 6 EF-Tu.GTP.hisR-tRNA + 114 EF-Tu.GTP.ile1-tRNA + 108 EF-Tu.GTP.leu1-tRNA + 36 EF-Tu.GTP.leu2-tRNA + 18 EF-Tu.GTP.leuU-tRNA + 30 EF-Tu.GTP.leuZ-tRNA + 30 EF-Tu.GTP.lys1-tRNA + 54 EF-Tu.GTP.met1-tRNA + 90 EF-Tu.GTP.phe1-tRNA + 18 EF-Tu.GTP.pro1-tRNA + 12 EF-Tu.GTP.pro2-tRNA + 6 EF-Tu.GTP.proL-tRNA + 12 EF-Tu.GTP.proM-tRNA + 24 EF-Tu.GTP.ser1-tRNA + 6 EF-Tu.GTP.ser2-tRNA + 42 EF-Tu.GTP.ser3-tRNA + 18 EF-Tu.GTP.serT-tRNA + 42 EF-Tu.GTP.serV-tRNA + 30 EF-Tu.GTP.thr1-tRNA + 12 EF-Tu.GTP.thr2-tRNA + 18 EF-Tu.GTP.thr3-tRNA + 6 EF-Tu.GTP.thrU-tRNA + 30 EF-Tu.GTP.trpT-tRNA + 54 EF-Tu.GTP.tyr1-tRNA + 78 EF-Tu.GTP.val1-tRNA + 18 EF-Tu.GTP.val2-tRNA + 36 EF-Tu.GTP.val3-tRNA + 6690 mg2 + rib_ini_b0653_6 -> rib_70_elo1_b0653_6_cplx. tl_elo_b0653_6_rib1, no gene assigned.
- 1332 H2O + rib_70_elo1_b0653_6_cplx -> 1332 EF-G.GDP + 1332 EF-Tu.GDP + 78 ala1_tRNA + 42 ala2_tRNA + 48 arg1_tRNA + 6 argU_tRNA + 6 argW_tRNA + 18 asn1_tRNA + 36 asp1_tRNA + 6 fmet_tRNA + 30 gln1_tRNA + 18 gln2_tRNA + 30 glu1_tRNA + 48 gly1_tRNA + 18 glyT_tRNA + 6 glyU_tRNA + 2664 H+ + 6 hisR_tRNA + 114 ile1_tRNA + 108 leu1_tRNA + 36 leu2_tRNA + 18 leuU_tRNA + 30 leuZ_tRNA + 30 lys1_tRNA + 54 met1_tRNA + 6690 mg2 + 90 phe1_tRNA + 2664 Phosphate + 18 pro1_tRNA + 12 pro2_tRNA + 6 proL_tRNA + 12 proM_tRNA + rib_70_elo2_b0653_6_cplx + 24 ser1_tRNA + 6 ser2_tRNA + 42 ser3_tRNA + 18 serT_tRNA + 42 serV_tRNA + 30 thr1_tRNA + 12 thr2_tRNA + 18 thr3_tRNA + 6 thrU_tRNA + 30 trpT_tRNA + 54 tyr1_tRNA + 78 val1_tRNA + 18 val2_tRNA + 36 val3_tRNA. tl_elo_b0653_6_rib2, no gene assigned.
- 3430 EF-G.GTP + 168 EF-Tu.GTP.ala1-tRNA + 168 EF-Tu.GTP.ala2-tRNA + 140 EF-Tu.GTP.arg1-tRNA + 154 EF-Tu.GTP.asn1-tRNA + 56 EF-Tu.GTP.asp1-tRNA + 42 EF-Tu.GTP.cysT-tRNA + 84 EF-Tu.GTP.gln1-tRNA + 56 EF-Tu.GTP.gln2-tRNA + 112 EF-Tu.GTP.glu1-tRNA + 196 EF-Tu.GTP.gly1-tRNA + 42 EF-Tu.GTP.glyU-tRNA + 14 EF-Tu.GTP.hisR-tRNA + 252 EF-Tu.GTP.ile1-tRNA + 14 EF-Tu.GTP.ile2-tRNA + 266 EF-Tu.GTP.leu1-tRNA + 70 EF-Tu.GTP.leu2-tRNA + 84 EF-Tu.GTP.leuU-tRNA + 14 EF-Tu.GTP.leuW-tRNA + 28 EF-Tu.GTP.leuZ-tRNA + 98 EF-Tu.GTP.lys1-tRNA + 140 EF-Tu.GTP.met1-tRNA + 224 EF-Tu.GTP.phe1-tRNA + 112 EF-Tu.GTP.pro1-tRNA + 28 EF-Tu.GTP.pro2-tRNA + 14 EF-Tu.GTP.proL-tRNA + 14 EF-Tu.GTP.proM-tRNA + 28 EF-Tu.GTP.ser1-tRNA + 28 EF-Tu.GTP.ser2-tRNA + 56 EF-Tu.GTP.ser3-tRNA + 56 EF-Tu.GTP.serT-tRNA + 14 EF-Tu.GTP.serV-tRNA + 98 EF-Tu.GTP.thr1-tRNA + 14 EF-Tu.GTP.thr2-tRNA + 70 EF-Tu.GTP.thr3-tRNA + 112 EF-Tu.GTP.trpT-tRNA + 112 EF-Tu.GTP.tyr1-tRNA + 140 EF-Tu.GTP.val1-tRNA + 42 EF-Tu.GTP.val2-tRNA + 70 EF-Tu.GTP.val3-tRNA + 17150 mg2 + rib_ini_b0654_14 -> rib_70_elo1_b0654_14_cplx. tl_elo_b0654_14_rib1, no gene assigned.
- 3416 H2O + rib_70_elo1_b0654_14_cplx -> 3416 EF-G.GDP + 3416 EF-Tu.GDP + 168 ala1_tRNA + 168 ala2_tRNA + 140 arg1_tRNA + 154 asn1_tRNA + 56 asp1_tRNA + 42 cysT_tRNA + 14 fmet_tRNA + 84 gln1_tRNA + 56 gln2_tRNA + 112 glu1_tRNA + 196 gly1_tRNA + 42 glyU_tRNA + 6832 H+ + 14 hisR_tRNA + 252 ile1_tRNA + 14 ile2_tRNA + 266 leu1_tRNA + 70 leu2_tRNA + 84 leuU_tRNA + 14 leuW_tRNA + 28 leuZ_tRNA + 84 lys1_tRNA + 140 met1_tRNA + 17150 mg2 + 224 phe1_tRNA + 6832 Phosphate + 112 pro1_tRNA + 28 pro2_tRNA + 14 proL_tRNA + 14 proM_tRNA + rib_70_elo2_b0654_14_cplx + 28 ser1_tRNA + 28 ser2_tRNA + 56 ser3_tRNA + 56 serT_tRNA + 14 serV_tRNA + 98 thr1_tRNA + 14 thr2_tRNA + 70 thr3_tRNA + 112 trpT_tRNA + 112 tyr1_tRNA + 140 val1_tRNA + 42 val2_tRNA + 70 val3_tRNA. tl_elo_b0654_14_rib2, no gene assigned.
- 245 EF-G.GTP + 12 EF-Tu.GTP.ala1-tRNA + 12 EF-Tu.GTP.ala2-tRNA + 10 EF-Tu.GTP.arg1-tRNA + 11 EF-Tu.GTP.asn1-tRNA + 4 EF-Tu.GTP.asp1-tRNA + 3 EF-Tu.GTP.cysT-tRNA + 6 EF-Tu.GTP.gln1-tRNA + 4 EF-Tu.GTP.gln2-tRNA + 8 EF-Tu.GTP.glu1-tRNA + 14 EF-Tu.GTP.gly1-tRNA + 3 EF-Tu.GTP.glyU-tRNA + EF-Tu.GTP.hisR-tRNA + 18 EF-Tu.GTP.ile1-tRNA + EF-Tu.GTP.ile2-tRNA + 19 EF-Tu.GTP.leu1-tRNA + 5 EF-Tu.GTP.leu2-tRNA + 6 EF-Tu.GTP.leuU-tRNA + EF-Tu.GTP.leuW-tRNA + 2 EF-Tu.GTP.leuZ-tRNA + 7 EF-Tu.GTP.lys1-tRNA + 10 EF-Tu.GTP.met1-tRNA + 16 EF-Tu.GTP.phe1-tRNA + 8 EF-Tu.GTP.pro1-tRNA + 2 EF-Tu.GTP.pro2-tRNA + EF-Tu.GTP.proL-tRNA + EF-Tu.GTP.proM-tRNA + 2 EF-Tu.GTP.ser1-tRNA + 2 EF-Tu.GTP.ser2-tRNA + 4 EF-Tu.GTP.ser3-tRNA + 4 EF-Tu.GTP.serT-tRNA + EF-Tu.GTP.serV-tRNA + 7 EF-Tu.GTP.thr1-tRNA + EF-Tu.GTP.thr2-tRNA + 5 EF-Tu.GTP.thr3-tRNA + 8 EF-Tu.GTP.trpT-tRNA + 8 EF-Tu.GTP.tyr1-tRNA + 10 EF-Tu.GTP.val1-tRNA + 3 EF-Tu.GTP.val2-tRNA + 5 EF-Tu.GTP.val3-tRNA + 1225 mg2 + rib_ini_b0654_1 -> rib_70_elo1_b0654_1_cplx. tl_elo_b0654_1_rib1, no gene assigned.
- 244 H2O + rib_70_elo1_b0654_1_cplx -> 244 EF-G.GDP + 244 EF-Tu.GDP + 12 ala1_tRNA + 12 ala2_tRNA + 10 arg1_tRNA + 11 asn1_tRNA + 4 asp1_tRNA + 3 cysT_tRNA + fmet_tRNA + 6 gln1_tRNA + 4 gln2_tRNA + 8 glu1_tRNA + 14 gly1_tRNA + 3 glyU_tRNA + 488 H+ + hisR_tRNA + 18 ile1_tRNA + ile2_tRNA + 19 leu1_tRNA + 5 leu2_tRNA + 6 leuU_tRNA + leuW_tRNA + 2 leuZ_tRNA + 6 lys1_tRNA + 10 met1_tRNA + 1225 mg2 + 16 phe1_tRNA + 488 Phosphate + 8 pro1_tRNA + 2 pro2_tRNA + proL_tRNA + proM_tRNA + rib_70_elo2_b0654_1_cplx + 2 ser1_tRNA + 2 ser2_tRNA + 4 ser3_tRNA + 4 serT_tRNA + serV_tRNA + 7 thr1_tRNA + thr2_tRNA + 5 thr3_tRNA + 8 trpT_tRNA + 8 tyr1_tRNA + 10 val1_tRNA + 3 val2_tRNA + 5 val3_tRNA. tl_elo_b0654_1_rib2, no gene assigned.
- 1715 EF-G.GTP + 84 EF-Tu.GTP.ala1-tRNA + 84 EF-Tu.GTP.ala2-tRNA + 70 EF-Tu.GTP.arg1-tRNA + 77 EF-Tu.GTP.asn1-tRNA + 28 EF-Tu.GTP.asp1-tRNA + 21 EF-Tu.GTP.cysT-tRNA + 42 EF-Tu.GTP.gln1-tRNA + 28 EF-Tu.GTP.gln2-tRNA + 56 EF-Tu.GTP.glu1-tRNA + 98 EF-Tu.GTP.gly1-tRNA + 21 EF-Tu.GTP.glyU-tRNA + 7 EF-Tu.GTP.hisR-tRNA + 126 EF-Tu.GTP.ile1-tRNA + 7 EF-Tu.GTP.ile2-tRNA + 133 EF-Tu.GTP.leu1-tRNA + 35 EF-Tu.GTP.leu2-tRNA + 42 EF-Tu.GTP.leuU-tRNA + 7 EF-Tu.GTP.leuW-tRNA + 14 EF-Tu.GTP.leuZ-tRNA + 49 EF-Tu.GTP.lys1-tRNA + 70 EF-Tu.GTP.met1-tRNA + 112 EF-Tu.GTP.phe1-tRNA + 56 EF-Tu.GTP.pro1-tRNA + 14 EF-Tu.GTP.pro2-tRNA + 7 EF-Tu.GTP.proL-tRNA + 7 EF-Tu.GTP.proM-tRNA + 14 EF-Tu.GTP.ser1-tRNA + 14 EF-Tu.GTP.ser2-tRNA + 28 EF-Tu.GTP.ser3-tRNA + 28 EF-Tu.GTP.serT-tRNA + 7 EF-Tu.GTP.serV-tRNA + 49 EF-Tu.GTP.thr1-tRNA + 7 EF-Tu.GTP.thr2-tRNA + 35 EF-Tu.GTP.thr3-tRNA + 56 EF-Tu.GTP.trpT-tRNA + 56 EF-Tu.GTP.tyr1-tRNA + 70 EF-Tu.GTP.val1-tRNA + 21 EF-Tu.GTP.val2-tRNA + 35 EF-Tu.GTP.val3-tRNA + 8575 mg2 + rib_ini_b0654_7 -> rib_70_elo1_b0654_7_cplx. tl_elo_b0654_7_rib1, no gene assigned.
- 1708 H2O + rib_70_elo1_b0654_7_cplx -> 1708 EF-G.GDP + 1708 EF-Tu.GDP + 84 ala1_tRNA + 84 ala2_tRNA + 70 arg1_tRNA + 77 asn1_tRNA + 28 asp1_tRNA + 21 cysT_tRNA + 7 fmet_tRNA + 42 gln1_tRNA + 28 gln2_tRNA + 56 glu1_tRNA + 98 gly1_tRNA + 21 glyU_tRNA + 3416 H+ + 7 hisR_tRNA + 126 ile1_tRNA + 7 ile2_tRNA + 133 leu1_tRNA + 35 leu2_tRNA + 42 leuU_tRNA + 7 leuW_tRNA + 14 leuZ_tRNA + 42 lys1_tRNA + 70 met1_tRNA + 8575 mg2 + 112 phe1_tRNA + 3416 Phosphate + 56 pro1_tRNA + 14 pro2_tRNA + 7 proL_tRNA + 7 proM_tRNA + rib_70_elo2_b0654_7_cplx + 14 ser1_tRNA + 14 ser2_tRNA + 28 ser3_tRNA + 28 serT_tRNA + 7 serV_tRNA + 49 thr1_tRNA + 7 thr2_tRNA + 35 thr3_tRNA + 56 trpT_tRNA + 56 tyr1_tRNA + 70 val1_tRNA + 21 val2_tRNA + 35 val3_tRNA. tl_elo_b0654_7_rib2, no gene assigned.
- 5117 EF-G.GTP + 289 EF-Tu.GTP.ala1-tRNA + 221 EF-Tu.GTP.ala2-tRNA + 170 EF-Tu.GTP.arg1-tRNA + 323 EF-Tu.GTP.asn1-tRNA + 391 EF-Tu.GTP.asp1-tRNA + 34 EF-Tu.GTP.cysT-tRNA + 170 EF-Tu.GTP.gln1-tRNA + 102 EF-Tu.GTP.gln2-tRNA + 272 EF-Tu.GTP.glu1-tRNA + 272 EF-Tu.GTP.gly1-tRNA + 17 EF-Tu.GTP.glyT-tRNA + 34 EF-Tu.GTP.hisR-tRNA + 238 EF-Tu.GTP.ile1-tRNA + 289 EF-Tu.GTP.leu1-tRNA + 68 EF-Tu.GTP.leu2-tRNA + 68 EF-Tu.GTP.leuU-tRNA + 17 EF-Tu.GTP.leuZ-tRNA + 544 EF-Tu.GTP.lys1-tRNA + 136 EF-Tu.GTP.met1-tRNA + 221 EF-Tu.GTP.phe1-tRNA + 136 EF-Tu.GTP.pro1-tRNA + 34 EF-Tu.GTP.pro2-tRNA + 51 EF-Tu.GTP.proM-tRNA + 68 EF-Tu.GTP.ser1-tRNA + 119 EF-Tu.GTP.ser2-tRNA + 17 EF-Tu.GTP.ser3-tRNA + 51 EF-Tu.GTP.serT-tRNA + 51 EF-Tu.GTP.serV-tRNA + 136 EF-Tu.GTP.thr1-tRNA + 85 EF-Tu.GTP.thr2-tRNA + 17 EF-Tu.GTP.thr3-tRNA + 17 EF-Tu.GTP.thrU-tRNA + 51 EF-Tu.GTP.trpT-tRNA + 85 EF-Tu.GTP.tyr1-tRNA + 153 EF-Tu.GTP.val1-tRNA + 119 EF-Tu.GTP.val2-tRNA + 51 EF-Tu.GTP.val3-tRNA + 25585 mg2 + rib_ini_b0655_17 -> rib_70_elo1_b0655_17_cplx. tl_elo_b0655_17_rib1, no gene assigned.
- 5100 H2O + rib_70_elo1_b0655_17_cplx -> 5100 EF-G.GDP + 5100 EF-Tu.GDP + 289 ala1_tRNA + 221 ala2_tRNA + 170 arg1_tRNA + 306 asn1_tRNA + 391 asp1_tRNA + 34 cysT_tRNA + 17 fmet_tRNA + 170 gln1_tRNA + 102 gln2_tRNA + 272 glu1_tRNA + 272 gly1_tRNA + 17 glyT_tRNA + 10200 H+ + 34 hisR_tRNA + 238 ile1_tRNA + 289 leu1_tRNA + 68 leu2_tRNA + 68 leuU_tRNA + 17 leuZ_tRNA + 544 lys1_tRNA + 136 met1_tRNA + 25585 mg2 + 221 phe1_tRNA + 10200 Phosphate + 136 pro1_tRNA + 34 pro2_tRNA + 51 proM_tRNA + rib_70_elo2_b0655_17_cplx + 68 ser1_tRNA + 119 ser2_tRNA + 17 ser3_tRNA + 51 serT_tRNA + 51 serV_tRNA + 136 thr1_tRNA + 85 thr2_tRNA + 17 thr3_tRNA + 17 thrU_tRNA + 51 trpT_tRNA + 85 tyr1_tRNA + 153 val1_tRNA + 119 val2_tRNA + 51 val3_tRNA. tl_elo_b0655_17_rib2, no gene assigned.
- 301 EF-G.GTP + 17 EF-Tu.GTP.ala1-tRNA + 13 EF-Tu.GTP.ala2-tRNA + 10 EF-Tu.GTP.arg1-tRNA + 19 EF-Tu.GTP.asn1-tRNA + 23 EF-Tu.GTP.asp1-tRNA + 2 EF-Tu.GTP.cysT-tRNA + 10 EF-Tu.GTP.gln1-tRNA + 6 EF-Tu.GTP.gln2-tRNA + 16 EF-Tu.GTP.glu1-tRNA + 16 EF-Tu.GTP.gly1-tRNA + EF-Tu.GTP.glyT-tRNA + 2 EF-Tu.GTP.hisR-tRNA + 14 EF-Tu.GTP.ile1-tRNA + 17 EF-Tu.GTP.leu1-tRNA + 4 EF-Tu.GTP.leu2-tRNA + 4 EF-Tu.GTP.leuU-tRNA + EF-Tu.GTP.leuZ-tRNA + 32 EF-Tu.GTP.lys1-tRNA + 8 EF-Tu.GTP.met1-tRNA + 13 EF-Tu.GTP.phe1-tRNA + 8 EF-Tu.GTP.pro1-tRNA + 2 EF-Tu.GTP.pro2-tRNA + 3 EF-Tu.GTP.proM-tRNA + 4 EF-Tu.GTP.ser1-tRNA + 7 EF-Tu.GTP.ser2-tRNA + EF-Tu.GTP.ser3-tRNA + 3 EF-Tu.GTP.serT-tRNA + 3 EF-Tu.GTP.serV-tRNA + 8 EF-Tu.GTP.thr1-tRNA + 5 EF-Tu.GTP.thr2-tRNA + EF-Tu.GTP.thr3-tRNA + EF-Tu.GTP.thrU-tRNA + 3 EF-Tu.GTP.trpT-tRNA + 5 EF-Tu.GTP.tyr1-tRNA + 9 EF-Tu.GTP.val1-tRNA + 7 EF-Tu.GTP.val2-tRNA + 3 EF-Tu.GTP.val3-tRNA + 1505 mg2 + rib_ini_b0655_1 -> rib_70_elo1_b0655_1_cplx. tl_elo_b0655_1_rib1, no gene assigned.
- 300 H2O + rib_70_elo1_b0655_1_cplx -> 300 EF-G.GDP + 300 EF-Tu.GDP + 17 ala1_tRNA + 13 ala2_tRNA + 10 arg1_tRNA + 18 asn1_tRNA + 23 asp1_tRNA + 2 cysT_tRNA + fmet_tRNA + 10 gln1_tRNA + 6 gln2_tRNA + 16 glu1_tRNA + 16 gly1_tRNA + glyT_tRNA + 600 H+ + 2 hisR_tRNA + 14 ile1_tRNA + 17 leu1_tRNA + 4 leu2_tRNA + 4 leuU_tRNA + leuZ_tRNA + 32 lys1_tRNA + 8 met1_tRNA + 1505 mg2 + 13 phe1_tRNA + 600 Phosphate + 8 pro1_tRNA + 2 pro2_tRNA + 3 proM_tRNA + rib_70_elo2_b0655_1_cplx + 4 ser1_tRNA + 7 ser2_tRNA + ser3_tRNA + 3 serT_tRNA + 3 serV_tRNA + 8 thr1_tRNA + 5 thr2_tRNA + thr3_tRNA + thrU_tRNA + 3 trpT_tRNA + 5 tyr1_tRNA + 9 val1_tRNA + 7 val2_tRNA + 3 val3_tRNA. tl_elo_b0655_1_rib2, no gene assigned.
- 2408 EF-G.GTP + 136 EF-Tu.GTP.ala1-tRNA + 104 EF-Tu.GTP.ala2-tRNA + 80 EF-Tu.GTP.arg1-tRNA + 152 EF-Tu.GTP.asn1-tRNA + 184 EF-Tu.GTP.asp1-tRNA + 16 EF-Tu.GTP.cysT-tRNA + 80 EF-Tu.GTP.gln1-tRNA + 48 EF-Tu.GTP.gln2-tRNA + 128 EF-Tu.GTP.glu1-tRNA + 128 EF-Tu.GTP.gly1-tRNA + 8 EF-Tu.GTP.glyT-tRNA + 16 EF-Tu.GTP.hisR-tRNA + 112 EF-Tu.GTP.ile1-tRNA + 136 EF-Tu.GTP.leu1-tRNA + 32 EF-Tu.GTP.leu2-tRNA + 32 EF-Tu.GTP.leuU-tRNA + 8 EF-Tu.GTP.leuZ-tRNA + 256 EF-Tu.GTP.lys1-tRNA + 64 EF-Tu.GTP.met1-tRNA + 104 EF-Tu.GTP.phe1-tRNA + 64 EF-Tu.GTP.pro1-tRNA + 16 EF-Tu.GTP.pro2-tRNA + 24 EF-Tu.GTP.proM-tRNA + 32 EF-Tu.GTP.ser1-tRNA + 56 EF-Tu.GTP.ser2-tRNA + 8 EF-Tu.GTP.ser3-tRNA + 24 EF-Tu.GTP.serT-tRNA + 24 EF-Tu.GTP.serV-tRNA + 64 EF-Tu.GTP.thr1-tRNA + 40 EF-Tu.GTP.thr2-tRNA + 8 EF-Tu.GTP.thr3-tRNA + 8 EF-Tu.GTP.thrU-tRNA + 24 EF-Tu.GTP.trpT-tRNA + 40 EF-Tu.GTP.tyr1-tRNA + 72 EF-Tu.GTP.val1-tRNA + 56 EF-Tu.GTP.val2-tRNA + 24 EF-Tu.GTP.val3-tRNA + 12040 mg2 + rib_ini_b0655_8 -> rib_70_elo1_b0655_8_cplx. tl_elo_b0655_8_rib1, no gene assigned.
- 2400 H2O + rib_70_elo1_b0655_8_cplx -> 2400 EF-G.GDP + 2400 EF-Tu.GDP + 136 ala1_tRNA + 104 ala2_tRNA + 80 arg1_tRNA + 144 asn1_tRNA + 184 asp1_tRNA + 16 cysT_tRNA + 8 fmet_tRNA + 80 gln1_tRNA + 48 gln2_tRNA + 128 glu1_tRNA + 128 gly1_tRNA + 8 glyT_tRNA + 4800 H+ + 16 hisR_tRNA + 112 ile1_tRNA + 136 leu1_tRNA + 32 leu2_tRNA + 32 leuU_tRNA + 8 leuZ_tRNA + 256 lys1_tRNA + 64 met1_tRNA + 12040 mg2 + 104 phe1_tRNA + 4800 Phosphate + 64 pro1_tRNA + 16 pro2_tRNA + 24 proM_tRNA + rib_70_elo2_b0655_8_cplx + 32 ser1_tRNA + 56 ser2_tRNA + 8 ser3_tRNA + 24 serT_tRNA + 24 serV_tRNA + 64 thr1_tRNA + 40 thr2_tRNA + 8 thr3_tRNA + 8 thrU_tRNA + 24 trpT_tRNA + 40 tyr1_tRNA + 72 val1_tRNA + 56 val2_tRNA + 24 val3_tRNA. tl_elo_b0655_8_rib2, no gene assigned.